Reactions with no subsystem in Helicobacter pylori Rif1
Subsystem of AGORA2 Helicobacter pylori Rif1, a genome-scale metabolic model of Helicobacter pylori Rif1, version 2.01. It holds 1 reaction.

- 0.0030965 10-Formyltetrahydrofolate + 0.0030965 2-Demethylmenaquinone 8 + 0.0030965 5-Methyltetrahydrofolate + 0.0030965 acyl carrier protein + 0.025011 Peptidoglycan polymer (n subunits) + 0.0030965 Adenosylcobalamin + 0.42793 L-alanine + 0.0030965 S-Adenosyl-L-methionine + 0.2467 L-arginine + 0.20083 L-asparagine + 0.20083 L-aspartate + 40.1102 ATP + 0.0030965 calcium(2+) + 0.0030965 Chloride + 0.010648 cardiolipin (tetraoctadecanoyl, n-C18:0) + 0.010648 cardiolipin (14-methyl-hexadecanoyl, anteiso-C17) + 0.010648 cardiolipin (15-methyl-hexadecanoyl, iso-C17) + 0.0030965 CoA + 0.0030965 Co2+ + 0.025011 core oligosaccharide lipid A + 0.084104 CTP + 0.0030965 Cu2+ + 0.076147 L-cysteine + 0.019579 dATP + 0.012465 dCTP + 0.012465 dGTP + DNA replication + 0.02504 dTDP-L-rhamnose + 0.019579 dTTP + 0.0030965 FAD + 0.0030965 Fe2+ + 0.0030965 Fe3+ + 0.21909 L-glutamine + 0.21909 L-glutamate + 0.50987 Glycine + 0.0030965 Reduced glutathione + 0.13541 GTP + 35.5403 H2O + 0.079264 L-histidine + 0.2418 L-isoleucine + 0.0030965 potassium + 0.02504 KDO(2)-lipid IV(A) with laurate + 0.37539 L-leucine + 0.28544 L-lysine + 0.1278 L-methionine + 0.0030965 magnesium + 0.0030965 Mn2+ + 0.0030965 Menaquinone 8 + 0.0030965 NAD+ + 0.0030965 NADP+ + 0.010648 phosphatidylethanolamine (dioctadecanoyl, n-C18:0) + 0.010648 Phosphatidylethanolamine (14-methyl-hexadecanoyl, anteiso-C17) + 0.010648 Phosphatidylethanolamine (15-methyl-hexadecanoyl, iso-C17) + 0.010648 Phosphatidylglycerol (dioctadecanoyl, n-C18:0) + 0.010648 Phosphatidylglycerol (14-methyl-hexadecanoyl, anteiso-C17) + 0.010648 Phosphatidylglycerol (15-methyl-hexadecanoyl, iso-C17) + 0.15452 L-phenylalanine + 0.0030965 Protoheme + 0.18435 L-proline + Protein biosynthesis + 0.0030965 Putrescine + 0.0030965 Pyridoxal 5-phosphate + 0.0030965 Ubiquinone-8 + 0.0030965 Riboflavin + RNA transcription + 0.17946 L-serine + 0.0030965 Siroheme + 0.0030965 sulfate + 0.0030965 Spermidine + 0.0030965 5,6,7,8-Tetrahydrofolate + 0.0030965 Thiamine diphosphate + 0.21107 L-threonine + 0.047202 L-tryptophan + 0.12068 L-tyrosine + 0.025011 Undecaprenyl diphosphate + 0.090832 UTP + 0.35223 L-valine + 0.0030965 Zinc => 0.025011 Peptidoglycan polymer (n-1 subunits) + 40 ADP + 0.0030965 apoprotein + Produced biomass + 0.0030965 Cobinamide + 0.0030965 5,6-Dimethylbenzimidazole + 40 H+ + 39.9969 phosphate + 0.48461 Diphosphate in the cytoplasm. bio1, no gene assigned.